SRR9274673.asm1 (Gibbons-Lab/2021_microbiome_course_data): Cholesterol degradation
Organism: an organism or community that the file does not name
29 reactions and 2 genes.
The model file names no subsystems; reactions are grouped by the subsystem or pathway that their identifiers have in BiGG, VMH, KEGG or MetaCyc, so a group may be only a fragment of its pathway.

1. MNXR19104
   Chsterol c + Nicotinamide adenine dinucleotide → Cholest-4-en-3-one + H+ + Nicotinamide adenine dinucleotide - reduced  (cytosol)
   Genes: k141_50_4

2. MNXR19061
   Cholest-4-en-3-one + Nicotinamide adenine dinucleotide - reduced + O2 → H+ + H2O + 26-Hydroxycholest-4-en-3-one + Nicotinamide adenine dinucleotide  (cytosol)

3. CYP2
   26-Hydroxycholest-4-en-3-one + Nicotinamide adenine dinucleotide → H+ + Nicotinamide adenine dinucleotide - reduced + 26-Oxocholest-4-en-3-one  (cytosol)

4. CYP3
   H+ + Nicotinamide adenine dinucleotide - reduced + O2 + 26-Oxocholest-4-en-3-one → 26-Carboxycholest-4-en-3-one + H2O + Nicotinamide adenine dinucleotide  (cytosol)

5. MNXR86378
   ATP + 26-Carboxycholest-4-en-3-one + Coenzyme A + 3 H+ → ADP + CoA-cholest-4-en-3-one C8 side chain + Phosphate  (cytosol)

6. MNXR87732
   CoA-cholest-4-en-3-one C8 side chain + Flavin adenine dinucleotide oxidized → CoA-24-ene-cholest-4-en-3-one C8 side chain + Flavin adenine dinucleotide reduced  (cytosol)

7. ECHA191
   CoA-24-ene-cholest-4-en-3-one C8 side chain + H2O ⇌ CoA-24-hydroxy-cholest-4-en-3-one C8 side chain  (cytosol)

8. FADB2
   CoA-24-hydroxy-cholest-4-en-3-one C8 side chain + Nicotinamide adenine dinucleotide → H+ + Nicotinamide adenine dinucleotide - reduced + CoA-24-one-cholest-4-en-3-one C8 side chain  (cytosol)

9. MNXR76950
   Coenzyme A + CoA-24-one-cholest-4-en-3-one C8 side chain → CoA-cholest-4-en-3-one C5 side chain + Propanoyl-CoA  (cytosol)

10. MNXR87732
   CoA-cholest-4-en-3-one C5 side chain + Flavin adenine dinucleotide oxidized → CoA-22-ene-cholest-4-en-3-one C5 side chain + Flavin adenine dinucleotide reduced  (cytosol)

11. ECHA192
   CoA-22-ene-cholest-4-en-3-one C5 side chain + H2O ⇌ CoA-22-hydroxy-cholest-4-en-3-one C5 side chain  (cytosol)

12. FADB3
   CoA-22-hydroxy-cholest-4-en-3-one C5 side chain + Nicotinamide adenine dinucleotide → H+ + Nicotinamide adenine dinucleotide - reduced + CoA-22-one-cholest-4-en-3-one C5 side chain  (cytosol)

13. MNXR22325
   Coenzyme A + CoA-22-one-cholest-4-en-3-one C5 side chain → Acetyl-CoA + CoA-cholest-4-en-3-one C3 side chain  (cytosol)

14. MNXR87738
   CoA-cholest-4-en-3-one C3 side chain + Flavin adenine dinucleotide oxidized + H+ → CoA-20-ene-cholest-4-en-3-one C5 side chain + Flavin adenine dinucleotide reduced  (cytosol)

15. ECHA193
   CoA-20-ene-cholest-4-en-3-one C5 side chain + H2O ⇌ CoA-20-hydroxy-cholest-4-en-3-one C5 side chain  (cytosol)

16. MNXR76960
   CoA-20-hydroxy-cholest-4-en-3-one C5 side chain → Androst-4-ene-3,17-dione + 4 H+ + Propanoyl-CoA  (cytosol)

17. MNXR85993
   Androst-4-ene-3,17-dione + Nicotinamide adenine dinucleotide → Androsta-1,4-diene-3,17-dione + H+ + Nicotinamide adenine dinucleotide - reduced  (cytosol)

18. R09860
   Androsta-1,4-diene-3,17-dione + H+ + Nicotinamide adenine dinucleotide - reduced + O2 → 9alpha-Hydroxyandrosta-1,4-diene-3,17-dione + H2O + Nicotinamide adenine dinucleotide  (cytosol)

19. MNXR19078
   9alpha-Hydroxyandrosta-1,4-diene-3,17-dione → Secophenol  (cytosol)

20. MNXR75761
   Secophenol + Reduced FMN + O2 → 3,4-Dihydroxy-9,10-secoandrosta-1,3,5(10)-triene-9,17-dione + FMN C17H19N4O9P + H2O  (cytosol)

21. R04597
   3,4-Dihydroxy-9,10-secoandrosta-1,3,5(10)-triene-9,17-dione + O2 → 9,10-disecoandrosta-1(10),2-dien-4-oate  (cytosol)

22. MNXR76953
   9,10-disecoandrosta-1(10),2-dien-4-oate + H2O → (2Z,4Z)-2-Hydroxyhexa-2,4-dienoic acid + 3-[(3aS,4S,7aS)-7a-Methyl-1,5-dioxo-octahydro-1H-inden-4-yl]propanoic acid  (cytosol)

23. R09960
   H2O + (2Z,4Z)-2-Hydroxyhexa-2,4-dienoic acid → 4-Hydroxy-2-oxohexanoic acid + H+  (cytosol)

24. MNXR22341
   ATP + Coenzyme A + 3 H+ + 3-[(3aS,4S,7aS)-7a-Methyl-1,5-dioxo-octahydro-1H-inden-4-yl]propanoic acid → AMP + 3-[(3aS,4S,7aS)-7a-Methyl-1,5-dioxo-octahydro-1H-inden-4-yl]propanoyl-CoA; + Diphosphate  (cytosol)
   Genes: k141_120_18

25. HIPB
   H+ + 3-[(3aS,4S,7aS)-7a-Methyl-1,5-dioxo-octahydro-1H-inden-4-yl]propanoyl-CoA; + Nicotinamide adenine dinucleotide - reduced → 5-hydroxy-3-[(3aS,4S,5R,7aS)-7a-methyl-1,5-dioxo-octahydro-1H-inden-4-yl]propanoyl-CoA + Nicotinamide adenine dinucleotide  (cytosol)

26. MNXR87739
   5-hydroxy-3-[(3aS,4S,5R,7aS)-7a-methyl-1,5-dioxo-octahydro-1H-inden-4-yl]propanoyl-CoA + Flavin adenine dinucleotide oxidized → Flavin adenine dinucleotide reduced + (2E)-3-[(3aS,4S,5R,7aS)-5-hydroxy-7a-methyl-1-oxo-octahydro-1H-inden-4-yl]prop-2-enoyl-CoA  (cytosol)

27. MNXR84970
   H2O + (2E)-3-[(3aS,4S,5R,7aS)-5-hydroxy-7a-methyl-1-oxo-octahydro-1H-inden-4-yl]prop-2-enoyl-CoA → 3-[(3aS,4S,5R,7aS)-5-hydroxy-7a-methyl-1-oxo-octahydro-1H-inden-4-yl]-3-hydroxypropanoyl-CoA  (cytosol)

28. MNXR22345
   3-[(3aS,4S,5R,7aS)-5-hydroxy-7a-methyl-1-oxo-octahydro-1H-inden-4-yl]-3-hydroxypropanoyl-CoA + Nicotinamide adenine dinucleotide → H+ + 3-[(3aS,4S,5R,7aS)-5-hydroxy-7a-methyl-1-oxo-octahydro-1H-inden-4-yl]-3-oxopropanoyl-CoA + Nicotinamide adenine dinucleotide - reduced  (cytosol)

29. HIAA
   H2O + 3-[(3aS,4S,5R,7aS)-5-hydroxy-7a-methyl-1-oxo-octahydro-1H-inden-4-yl]-3-oxopropanoyl-CoA → Acetyl-CoA + 3-[(3aS,4S,5R,7aS)-5-hydroxy-7a-methyl-1-oxo-octahydro-1H-indene-4-carboxylate  (cytosol)